Nitrogen metabolism in Staphylothermus hellenicus (strain DSM 12710 / JCM 10830 / BK20S6-10-b1 / P8)
Subsystem of Path2Models BMID000000140958, a genome-scale metabolic model of Staphylothermus hellenicus (strain DSM 12710 / JCM 10830 / BK20S6-10-b1 / P8). It holds 8 reactions and 7 genes.
The model assigns no subsystems; reactions are grouped by the KEGG pathway of their KEGG reaction, so a group may be only a fragment of its pathway. Arrows are two-way because the pipeline did not curate directions.

reaction | equation | compartment | EC | gene rule | PMID
L-Glutamate:ammonia ligase (ADP-forming) | H(+) + L-glutamine zwitterion + ADP + phosphate <-> NH4(+) + ATP + L-glutamate | intracellular | 6.3.1.2 | glnA or MetaCyc_GC4A_660_MONOMER | -
L-Glutamate:NADP+ oxidoreductase (transaminating) | H(+) + 2-oxoglutarate + L-glutamine zwitterion + NADPH <-> NADP(+) + 2 L-glutamate | intracellular | 1.4.1.13 | SHELL_RS06905 or SHELL_RS01530 or SHELL_RS02685 | -
L-glutamate:NAD+ oxidoreductase (transaminating) | H(+) + NADH(2-) + 2-oxoglutarate + L-glutamine zwitterion <-> NAD(+) + 2 L-glutamate | intracellular | 1.4.1.14 | SHELL_RS06905 or SHELL_RS01530 or SHELL_RS02685 | -
L-glutamate:NAD+ oxidoreductase (deaminating) | H2O + NAD(+) + L-glutamate <-> H(+) + NADH(2-) + NH4(+) + 2-oxoglutarate | intracellular | 1.4.1.2, 1.4.1.3, 1.4.1.4 | SHELL_RS01530 or SHELL_RS02685 or SHELL_RS06905 | -
L-Glutamate:NADP+ oxidoreductase (deaminating) | H2O + NADP(+) + L-glutamate <-> H(+) + NH4(+) + 2-oxoglutarate + NADPH | intracellular | 1.4.1.13, 1.4.1.2, 1.4.1.3, 1.4.1.4 | SHELL_RS01530 or SHELL_RS02685 or SHELL_RS06905 | -
Carbon-dioxide:ammonia ligase (ADP-forming,carbamate-phosphorylating) | 3 H(+) + carbamoyl phosphate(2-) + 2 ADP + phosphate <-> CO(2) + NH4(+) + H2O + 2 ATP | intracellular | 6.3.4.16 | arcC | -
Nitrile aminohydrolase | 2 H2O + a nitrile <-> NH4(+) + fatty acid anion | intracellular | 3.5.5.1, 3.5.5.2, 3.5.5.5, 3.5.5.7 | MetaCyc_GC4A_623_MONOMER | -
ATP:carbamate phosphotransferase | ATP + carbamate <-> carbamoyl phosphate(2-) + ADP | intracellular | 2.7.2.2, 6.3.4.16 | arcC | -